miBC2022_Adlercreutzia_aquisgranensis_DSM108611-draft (thh32/MiMiC2): ATP biosynthesis
Organism: an organism or community that the file does not name
3 reactions and 21 genes.

1. ATP phosphohydrolase (protein-secreting), EC 7.6.2.2, 3.6.3.44
   H2O + ATP → H+ + ADP + Phosphate  (cytosol)
   Genes: (NODE_11_length_131624_cov_385.780763_69825_71273 or NODE_11_length_131624_cov_385.780763_83776_84525 or NODE_11_length_131624_cov_385.780763_57831_56347 or NODE_12_length_122731_cov_429.952631_97350_98099 or NODE_14_length_88975_cov_377.936635_68115_67342 or NODE_14_length_88975_cov_377.936635_69218_68484 or NODE_1_length_350646_cov_409.063520_204490_205422 or NODE_3_length_224018_cov_390.624977_137003_138487 or NODE_3_length_224018_cov_390.624977_112773_114230 or NODE_4_length_210001_cov_364.168847_41491_43149 or NODE_7_length_156666_cov_373.657805_85636_83876 or NODE_7_length_156666_cov_373.657805_87411_85795 or NODE_7_length_156666_cov_373.657805_50627_49194 or NODE_7_length_156666_cov_373.657805_137833_138798) and NODE_4_length_210001_cov_364.168847_30584_33454 and NODE_4_length_210001_cov_364.168847_39852_41339 and NODE_5_length_207046_cov_415.047210_151417_150215 and NODE_8_length_153514_cov_386.086205_13058_12273 and NODE_9_length_137209_cov_376.692982_87277_88827 and NODE_9_length_137209_cov_376.692982_89794_91191 and NODE_9_length_137209_cov_376.692982_88846_89733

2. F(1)-ATPase, EC 7.1.2.2, 3.6.3.14
   ADP [cytosol] + Phosphate [cytosol] + 4 H+ [extracellular space] → 3 H+ [cytosol] + H2O [cytosol] + ATP [cytosol]
   Genes: NODE_12_length_122731_cov_429.952631_97350_98099 and NODE_5_length_207046_cov_415.047210_151417_150215 and NODE_9_length_137209_cov_376.692982_87277_88827 and NODE_9_length_137209_cov_376.692982_89794_91191 and NODE_9_length_137209_cov_376.692982_88846_89733

3. ATP synthase (three protons for one ATP), EC 7.1.2.2, 3.6.3.14
   2 H+ [cytosol] + H2O [cytosol] + ATP [cytosol] → ADP [cytosol] + Phosphate [cytosol] + 3 H+ [extracellular space]
   Genes: NODE_12_length_122731_cov_429.952631_97350_98099 and NODE_5_length_207046_cov_415.047210_151417_150215 and NODE_9_length_137209_cov_376.692982_87277_88827 and NODE_9_length_137209_cov_376.692982_89794_91191 and NODE_9_length_137209_cov_376.692982_88846_89733

Genes: NODE_11_length_131624_cov_385.780763_69825_71273, NODE_11_length_131624_cov_385.780763_83776_84525, NODE_11_length_131624_cov_385.780763_57831_56347, NODE_12_length_122731_cov_429.952631_97350_98099, NODE_14_length_88975_cov_377.936635_68115_67342, NODE_14_length_88975_cov_377.936635_69218_68484, NODE_1_length_350646_cov_409.063520_204490_205422, NODE_3_length_224018_cov_390.624977_137003_138487, NODE_3_length_224018_cov_390.624977_112773_114230, NODE_4_length_210001_cov_364.168847_41491_43149, NODE_7_length_156666_cov_373.657805_85636_83876, NODE_7_length_156666_cov_373.657805_87411_85795, NODE_7_length_156666_cov_373.657805_50627_49194, NODE_7_length_156666_cov_373.657805_137833_138798, NODE_4_length_210001_cov_364.168847_30584_33454, NODE_4_length_210001_cov_364.168847_39852_41339, NODE_5_length_207046_cov_415.047210_151417_150215, NODE_8_length_153514_cov_386.086205_13058_12273, NODE_9_length_137209_cov_376.692982_87277_88827, NODE_9_length_137209_cov_376.692982_89794_91191, NODE_9_length_137209_cov_376.692982_88846_89733